A KEGG organism pathway
Organism: Neorickettsia risticii (Prokaryotes > Bacteria > Alphaproteobacteria > Neorickettsia)
The steps and any description are KEGG's general ones. This genome's genes are matched to them by orthology.

## Reaction sequence 1
1) ADP => dADP. dADP + Thioredoxin disulfide + H2O <=> Thioredoxin + ADP (R02017, EC 1.17.4.1). Catalysed by ribonucleoside-diphosphate reductase alpha chain: NRI_0390; ribonucleoside-diphosphate reductase beta chain: NRI_0495.
2) dADP <=> dATP. ATP + dADP <=> ADP + dATP (R01137, EC 2.7.4.6). Catalysed by nucleoside-diphosphate kinase: NRI_0534.
3) New starting compound: GDP => dGDP. dGDP + Thioredoxin disulfide + H2O <=> GDP + Thioredoxin (R02019, EC 1.17.4.1). Catalysed by ribonucleoside-diphosphate reductase alpha chain: NRI_0390; ribonucleoside-diphosphate reductase beta chain: NRI_0495.
4) dGDP <=> dGTP. ATP + dGDP <=> ADP + dGTP (R01857, EC 2.7.4.6). Catalysed by nucleoside-diphosphate kinase: NRI_0534.
5) New starting compound: CDP => dCDP. dCDP + Thioredoxin disulfide + H2O <=> Thioredoxin + CDP (R02024, EC 1.17.4.1). Catalysed by ribonucleoside-diphosphate reductase alpha chain: NRI_0390; ribonucleoside-diphosphate reductase beta chain: NRI_0495.
6) dCDP <=> dCTP. ATP + dCDP <=> ADP + dCTP (R02326, EC 2.7.4.6). Catalysed by nucleoside-diphosphate kinase: NRI_0534.
7) New starting compound: UDP <=> dUDP. dUDP + Thioredoxin disulfide + H2O <=> Thioredoxin + UDP (R02018, EC 1.17.4.1). Catalysed by ribonucleoside-diphosphate reductase alpha chain: NRI_0390; ribonucleoside-diphosphate reductase beta chain: NRI_0495.
8) dUDP <=> dUTP. ATP + dUDP <=> ADP + dUTP (R02331, EC 2.7.4.6). Catalysed by nucleoside-diphosphate kinase: NRI_0534.

## Reaction sequence 2
1) UDP <=> dUDP. Reaction R02018 (NRI_0390, NRI_0495), as in step 7 of reaction sequence 1.
2) dUDP <=> dUTP. Reaction R02331 (NRI_0534), as in step 8 of reaction sequence 1.
3) dUTP => dUMP. dUTP + H2O <=> dUMP + Diphosphate (R02100, EC 3.6.1.23). Catalysed by dUTP diphosphatase: dut (NRI_0915).
4) dUMP => dTMP. 5,10-Methylenetetrahydrofolate + dUMP + NADPH + H+ <=> Tetrahydrofolate + dTMP + NADP+ (R06613, EC 2.1.1.148). Catalysed by thymidylate synthase (FAD): thyX (NRI_0159).
5) dTMP => dTDP. ATP + dTMP <=> ADP + dTDP (R02094, EC 2.7.4.9). Catalysed by dTMP kinase: tmk (NRI_0524).
6) dTDP <=> dTTP. ATP + dTDP <=> ADP + dTTP (R02093, EC 2.7.4.6). Catalysed by nucleoside-diphosphate kinase: NRI_0534.

## Reaction sequence 3
1) IMP => Xanthosine 5'-phosphate. IMP + NAD+ + H2O <=> Xanthosine 5'-phosphate + NADH + H+ (R01130, EC 1.1.1.205). Catalysed by IMP dehydrogenase: guaB (NRI_0502).
2) Xanthosine 5'-phosphate => GMP. ATP + Xanthosine 5'-phosphate + Ammonia <=> AMP + Diphosphate + GMP (R01230, EC 6.3.5.2). Catalysed by GMP synthase (glutamine-hydrolysing): NRI_0854. Alternatively: ATP + Xanthosine 5'-phosphate + L-Glutamine + H2O <=> AMP + Diphosphate + GMP + L-Glutamate (R01231, EC 6.3.5.2). Catalysed by GMP synthase (glutamine-hydrolysing): NRI_0854.
3) GMP <=> GDP. ATP + GMP <=> ADP + GDP (R00332, EC 2.7.4.8). Catalysed by guanylate kinase: gmk (NRI_0702).
4) GDP <=> GTP. ATP + GDP <=> ADP + GTP (R00330, EC 2.7.4.6). Catalysed by nucleoside-diphosphate kinase: NRI_0534.

## Reaction sequence 4
1) UMP <=> UDP. ATP + UMP <=> ADP + UDP (R00158, EC 2.7.4.22). Catalysed by uridylate kinase: pyrH (NRI_0905).
2) UDP <=> UTP. ATP + UDP <=> ADP + UTP (R00156, EC 2.7.4.6). Catalysed by nucleoside-diphosphate kinase: NRI_0534.
3) UTP => CTP. ATP + UTP + Ammonia <=> ADP + Orthophosphate + CTP (R00571, EC 6.3.4.2). Catalysed by CTP synthase: pyrG (NRI_0843). Alternatively: ATP + UTP + L-Glutamine + H2O <=> ADP + Orthophosphate + CTP + L-Glutamate (R00573, EC 6.3.4.2). Catalysed by CTP synthase: pyrG.
4) CTP <=> CDP. ATP + CDP <=> ADP + CTP (R00570, EC 2.7.4.6). Catalysed by nucleoside-diphosphate kinase: NRI_0534.

## Reaction sequence 5
1) IMP => N6-(1,2-Dicarboxyethyl)-AMP. GTP + IMP + L-Aspartate <=> GDP + Orthophosphate + N6-(1,2-Dicarboxyethyl)-AMP (R01135, EC 6.3.4.4). Catalysed by adenylosuccinate synthase: purA (NRI_0217).
2) N6-(1,2-Dicarboxyethyl)-AMP => AMP. N6-(1,2-Dicarboxyethyl)-AMP <=> Fumarate + AMP (R01083, EC 4.3.2.2). Catalysed by adenylosuccinate lyase: purB (NRI_0059).
3) AMP <=> ADP. ATP + AMP <=> 2 ADP (R00127, EC 2.7.4.3). Catalysed by adenylate kinase: NRI_0277.
4) ADP <=> ATP. ATP + NDP <=> ADP + Nucleoside triphosphate (R00331, EC 2.7.4.6). Catalysed by nucleoside-diphosphate kinase: NRI_0534.

## Further reactions
IMP => Inosine. IMP + H2O <=> Inosine + Orthophosphate (R01126, EC 3.1.3.5). Catalysed by 5'/3'-nucleotidase: NRI_0358.
AMP => Adenosine. AMP + H2O <=> Adenosine + Orthophosphate (R00183, EC 3.1.3.5). Catalysed by 5'/3'-nucleotidase: NRI_0358.
GMP => Guanosine. GMP + H2O <=> Guanosine + Orthophosphate (R01227, EC 3.1.3.5). Catalysed by 5'/3'-nucleotidase: NRI_0358.
dGTP => Deoxyguanosine. dGTP + H2O <=> Deoxyguanosine + Triphosphate (R01856, EC 3.1.5.1). Catalysed by dGTPase: NRI_0433.
dGMP => Deoxyguanosine. dGMP + H2O <=> Deoxyguanosine + Orthophosphate (R01968, EC 3.1.3.5). Catalysed by 5'/3'-nucleotidase: NRI_0358.
dGMP <=> dGDP. ATP + dGMP <=> ADP + dGDP (R02090, EC 2.7.4.8). Catalysed by guanylate kinase: gmk.
UMP => Uridine. UMP + H2O <=> Uridine + Orthophosphate (R00963, EC 3.1.3.5). Catalysed by 5'/3'-nucleotidase: NRI_0358.
CMP => Cytidine. CMP + H2O <=> Cytidine + Orthophosphate (R00511, EC 3.1.3.5). Catalysed by 5'/3'-nucleotidase: NRI_0358.
dUMP => dUDP. ATP + dUMP <=> ADP + dUDP (R02098, EC 2.7.4.9). Catalysed by dTMP kinase: tmk.
dUMP => Deoxyuridine. dUMP + H2O <=> Deoxyuridine + Orthophosphate (R02102, EC 3.1.3.5). Catalysed by 5'/3'-nucleotidase: NRI_0358.
dCMP => Deoxycytidine. dCMP + H2O <=> Deoxycytidine + Orthophosphate (R01664, EC 3.1.3.5). Catalysed by 5'/3'-nucleotidase: NRI_0358.
dCTP => dUTP. dCTP + H2O <=> dUTP + Ammonia (R02325, EC 3.5.4.13). Catalysed by dCTP deaminase: dcd (NRI_0923).
dTMP => Thymidine. dTMP + H2O <=> Thymidine + Orthophosphate (R01569, EC 3.1.3.5). Catalysed by 5'/3'-nucleotidase: NRI_0358.
dTTP => dTMP. dTTP + H2O <=> dTMP + Diphosphate (R11323, EC 3.6.1.-). Catalysed by nucleoside triphosphate pyrophosphatase: NRI_0848.
Xanthosine 5'-phosphate => Xanthosine. Xanthosine 5'-phosphate + H2O <=> Xanthosine + Orthophosphate (R02719, EC 3.1.3.5). Catalysed by 5'/3'-nucleotidase: NRI_0358.
UTP => UMP. UTP + H2O <=> UMP + Diphosphate (R00662, EC 3.6.1.-). Catalysed by nucleoside triphosphate pyrophosphatase: NRI_0848.
CTP => CMP. CTP + H2O <=> CMP + Diphosphate (R00515, EC 3.6.1.-). Catalysed by nucleoside triphosphate pyrophosphatase: NRI_0848.
dIDP <=> dITP. ATP + dIDP <=> ADP + dITP (R03530, EC 2.7.4.6). Catalysed by nucleoside-diphosphate kinase: NRI_0534.
2'-Deoxyinosine 5'-phosphate => Deoxyinosine. 2'-Deoxyinosine 5'-phosphate + H2O <=> Deoxyinosine + Orthophosphate (R12958, EC 3.1.3.5). Catalysed by 5'/3'-nucleotidase: NRI_0358.
IDP <=> ITP. ATP + IDP <=> ADP + ITP (R00722, EC 2.7.4.6). Catalysed by nucleoside-diphosphate kinase: NRI_0534.
dAMP <=> dADP. ATP + dAMP <=> ADP + dADP (R01547, EC 2.7.4.3). Catalysed by adenylate kinase: NRI_0277.
dAMP => Deoxyadenosine. dAMP + H2O <=> Deoxyadenosine + Orthophosphate (R02088, EC 3.1.3.5). Catalysed by 5'/3'-nucleotidase: NRI_0358.

Name of this pathway: Nucleotide metabolism - Neorickettsia risticii
KEGG pathway nri01232
Class: Pathway map

## Modules complete in this genome
Adenine ribonucleotide biosynthesis, IMP => ADP,ATP (M00049)
Guanine ribonucleotide biosynthesis, IMP => GDP,GTP (M00050)
Pyrimidine ribonucleotide biosynthesis, UMP => UDP/UTP,CDP/CTP (M00052)
Deoxyribonucleotide biosynthesis, ADP/GDP/CDP/UDP => dATP/dGTP/dCTP/dUTP (M00053)
Pyrimidine deoxyribonucleotide biosynthesis, UDP => dTTP (M00938)
